One subsystem of AGORA2 Salmonella enterica subsp enterica serovar Dublin str CT 02021853, a genome-scale metabolic model of Salmonella enterica subsp enterica serovar Dublin str CT 02021853, version 2.01: 13 reactions and 14 genes.

1. adenylsuccinate lyase, EC 4.3.2.2
   N6-(1,2-Dicarboxyethyl)-AMP <=> AMP + Fumarate  (cytosol)
   Genes: (SED_RS10590 or WP_000423763.1) or (WP_000423763.1 or SED_RS10590)
   Rhea 16856; KEGG R01083; MetaNetX MNXR95493

2. adenylosuccinate lyase, EC 4.3.2.2
   (S)-2-[5-Amino-1-(5-phospho-D-ribosyl)imidazole-4-carboxamido]succinate <=> 5-Amino-1-(5-Phospho-D-ribosyl)imidazole-4-carboxamide + Fumarate  (cytosol)
   Genes: (SED_RS10590 or WP_000423763.1) or (SED_RS10590 or WP_000423763.1)
   MetaNetX MNXR95494

3. Phosphoribosylaminoimidazolecarboxamide Formyltransferase, EC 2.1.2.3
   10-Formyltetrahydrofolate + 5-Amino-1-(5-Phospho-D-ribosyl)imidazole-4-carboxamide <=> 5-Formamido-1-(5-phospho-D-ribosyl)imidazole-4-carboxamide + 5,6,7,8-Tetrahydrofolate  (cytosol)
   Genes: 439851.8.4482_12.peg
   Rhea 22195; KEGG R04560; MetaNetX MNXR95639

4. IMP Cyclohydrolase, EC 2.1.2.3, 3.5.4.10
   H2O + IMP <=> 5-Formamido-1-(5-phospho-D-ribosyl)imidazole-4-carboxamide  (cytosol)
   Genes: 439851.8.4482_12.peg
   Rhea 18448; KEGG R01127; MetaNetX MNXR100783

5. Glutamine Phosphoribosyldiphosphate Amidotransferase, EC 2.4.2.14
   L-glutamine + H2O + 5-Phospho-alpha-D-ribose 1-diphosphate => L-glutamate + Diphosphate + 5-Phospho-beta-D-ribosylamine  (cytosol)
   Genes: 439851.8.2710.peg
   Rhea 14908; KEGG R01072; MetaNetX MNXR100287

6. phosphoribosylglycinamide synthetase, EC 6.3.4.13
   ATP + Glycine + 5-Phospho-beta-D-ribosylamine => ADP + N1-(5-Phospho-D-ribosyl)glycinamide + H+ + phosphate  (cytosol)
   Genes: 439851.8.4481.peg
   MetaNetX MNXR69784

7. phosphoribosylglycinamide formyltransferase, irreversible, EC 2.1.2.2
   10-Formyltetrahydrofolate + N1-(5-Phospho-D-ribosyl)glycinamide => N2-Formyl-N1-(5-phospho-D-ribosyl)glycinamide + H+ + 5,6,7,8-Tetrahydrofolate  (cytosol)
   Genes: 439851.8.1411_4.peg or 439851.8.2859_3.peg
   MetaNetX MNXR2551

8. Phosphoribosylformylglycinamidine Synthase, EC 6.3.5.3
   ATP + N2-Formyl-N1-(5-phospho-D-ribosyl)glycinamide + L-glutamine + H2O => ADP + 2-(Formamido)-N1-(5-phospho-D-ribosyl)acetamidine + L-glutamate + H+ + phosphate  (cytosol)
   Genes: 439851.8.2930_5_6.peg or 439851.8.2930_5_6.peg
   MetaNetX MNXR103165

9. phosphoribosylaminoimidazole synthase, EC 6.3.3.1
   ATP + 2-(Formamido)-N1-(5-phospho-D-ribosyl)acetamidine => ADP + 5-amino-1-(5-phospho-D-ribosyl)imidazole + 2 H+ + phosphate  (cytosol)
   Genes: 439851.8.2858_8.peg
   MetaNetX MNXR103157

10. Phosphoribosylaminoimidazole carboxylase, EC 4.1.1.21
   5-amino-1-(5-phospho-D-ribosyl)imidazole + ATP + Bicarbonate => 5-amino-1-(5-phospho-D-ribosyl)imidazole-4-carboxylate + ADP + H+ + phosphate  (cytosol)
   Genes: 439851.8.655_15.peg
   MetaNetX MNXR79878

11. phosphoribosylaminoimidazolesuccinocarboxamide synthase, EC 6.3.2.6
   5-amino-1-(5-phospho-D-ribosyl)imidazole-4-carboxylate + L-aspartate + ATP => (S)-2-[5-Amino-1-(5-phospho-D-ribosyl)imidazole-4-carboxamido]succinate + ADP + H+ + phosphate  (cytosol)
   Genes: 439851.8.2843_10.peg
   MetaNetX MNXR103158

12. GAR transformylase-T, EC 2.1.2.-
   ATP + Formate + N1-(5-Phospho-D-ribosyl)glycinamide => ADP + N2-Formyl-N1-(5-phospho-D-ribosyl)glycinamide + H+ + phosphate  (cytosol)
   Genes: SED_RS06950 or WP_000173430.1
   MetaNetX MNXR2552

13. Insosine Kinase, EC 2.7.1.73
   ATP + Inosine => ADP + H+ + IMP  (cytosol)
   Genes: SED_RS02940
   Rhea 21143; KEGG R01131; MetaNetX MNXR100845

Genes: SED_RS10590, WP_000423763.1, 439851.8.4482_12.peg, 439851.8.655_15.peg, 439851.8.1411_4.peg, 439851.8.2859_3.peg, SED_RS06950, WP_000173430.1, 439851.8.2710.peg, SED_RS02940, 439851.8.4481.peg, 439851.8.2858_8.peg, 439851.8.2843_10.peg, 439851.8.2930_5_6.peg

Subsystem: Purine synthesis